Ubiquinone and other terpenoid-quinone biosynthesis in Bacteroides xylanisolvens
Subsystem of . (ModelSEED/MicrobiomeNotebooks), a genome-scale metabolic model of Bacteroides xylanisolvens. It holds 8 reactions and 15 genes.
The model file names no subsystems; reactions are grouped by the subsystem or pathway that their identifiers have in BiGG, VMH, KEGG or MetaCyc, so a group may be only a fragment of its pathway.

- S-Adenosyl-L-methionine + 2-Octaprenyl-6-methoxy-1,4-benzoquinone -> S-Adenosyl-homocysteine + H+ + 2-Octaprenyl-3-methyl-6-methoxy-1,4-benzoquinone in the cytosol. rxn03397_c0 (EC 2.1.1.201), encoded by MCKEEP_10375.
- 2-Oxoglutarate + L-Tyrosine <-> L-Glutamate + p-hydroxyphenylpyruvate in the cytosol. L-Tyrosine:2-oxoglutarate aminotransferase (EC 2.6.1.1, 2.6.1.5, 2.6.1.57), encoded by MCKEEP_00820 or MCKEEP_01570 or MCKEEP_07060 or MCKEEP_08985 or MCKEEP_17020 or MCKEEP_21550 or MCKEEP_08985 or MCKEEP_07060 or MCKEEP_14785.
- Chorismate <-> Isochorismate in the cytosol. Chorismate hydroxymutase (EC 5.4.4.2, 5.4.99.6), encoded by MCKEEP_13795 or MCKEEP_13795.
- 2-Oxoglutarate + H+ + Isochorismate -> CO2 + 2-Succinyl-5-enolpyruvyl-6-hydroxy-3-cyclohexene-1-carboxylate in the cytosol. 2-succinyl-5-enolpyruvyl-6-hydroxy-3-cyclohexene-1-carboxylate synthase (EC 2.2.1.9), encoded by MCKEEP_13800 or MCKEEP_19755.
- 2-Succinyl-5-enolpyruvyl-6-hydroxy-3-cyclohexene-1-carboxylate -> Pyruvate + SHCHC in the cytosol. 2-succinyl-6-hydroxy-2,4-cyclohexadiene-1-carboxylate synthase (EC 4.2.99.20), encoded by MCKEEP_20745.
- SHCHC -> H2O + Succinylbenzoate in the cytosol. (1R,6R)-6-hydroxy-2-succinylcyclohexa-2,4-diene-1-carboxylate hydrolyase (2-succinylbenzoate-forming) (EC 4.2.1.113), encoded by MCKEEP_13810.
- ATP + CoA + Succinylbenzoate -> PPi + AMP + H+ + Succinylbenzoyl-CoA in the cytosol. O-Succinylbenzoate:CoA ligase (AMP-forming) (EC 6.2.1.26), encoded by MCKEEP_13815.
- H+ + Succinylbenzoyl-CoA -> H2O + 1,4-Dihydroxy-2-naphthoyl-CoA in the cytosol. 4-(2-carboxyphenyl)-4-oxobutanoyl-CoA dehydratase (cyclizing) (EC 4.1.3.36), encoded by MCKEEP_13805.

Genes: MCKEEP_10375, MCKEEP_20745, MCKEEP_00820, MCKEEP_01570, MCKEEP_07060, MCKEEP_08985, MCKEEP_17020, MCKEEP_21550, MCKEEP_14785, MCKEEP_13800, MCKEEP_19755, MCKEEP_13805, MCKEEP_13815, MCKEEP_13795, MCKEEP_13810